One subsystem of Clostridium acetobutylicum ATCC 824 (ModelSEED/ProjectNotebooks), a genome-scale metabolic model of Clostridium acetobutylicum ATCC 824: 5 reactions and 6 genes.
The model file names no subsystems; reactions are grouped by the subsystem or pathway that their identifiers have in BiGG, VMH, KEGG or MetaCyc, so a group may be only a fragment of its pathway.

1. (R)-Lactate:NAD+ oxidoreductase, EC 1.1.1.28
   D-Lactate + NAD <-> H+ + Pyruvate + NADH  (cytosol)
   Genes: peg_1699 or peg_2827

2. Acetyl-CoA:formate C-acetyltransferase, EC 2.3.1.54
   Acetyl-CoA + Formate <-> CoA + Pyruvate  (cytosol)
   Genes: peg_1145

3. ATP:pyruvate,water phosphotransferase, EC 2.7.9.2
   ATP + H2O + Pyruvate -> AMP + Phosphoenolpyruvate + Phosphate + H+  (cytosol)
   Genes: peg_702

4. (S)-Malate:NADP+ oxidoreductase(oxaloacetate-decarboxylating), EC 1.1.1.38, 1.1.1.39
   L-Malate + NAD -> CO2 + Pyruvate + NADH  (cytosol)
   Genes: peg_1745

5. Acetyl phosphate phosphohydrolase, EC 3.6.1.7
   H2O + Acetylphosphate -> Acetate + Phosphate + 2 H+  (cytosol)
   Genes: peg_2963

Subsystem: Pyruvate metabolism